Pathway: Nicotinate and nicotinamide metabolism - Mycoplasma mycoides subsp. mycoides SC PG1
KEGG pathway mmy00760
Organism: Mycoplasma mycoides subsp. mycoides SC PG1 (Prokaryotes > Bacteria > Mycoplasmatota > Mycoplasma)
The steps and any description are KEGG's general ones. This genome's genes are matched to them by orthology.
Class: Metabolism > Metabolism of cofactors and vitamins

## Reactions
  Nicotinate D-ribonucleotide <=> Deamino-NAD+. ATP + Nicotinate D-ribonucleotide <=> Diphosphate + Deamino-NAD+ (R03005, EC 2.7.7.18). Catalysed by nicotinate-nucleotide adenylyltransferase: MSC_0442.
  Deamino-NAD+ => NAD+. ATP + Deamino-NAD+ + Ammonia <=> AMP + Diphosphate + NAD+ (R00189, EC 6.3.1.5). Catalysed by NAD+ synthase: nadE (MSC_0440).
  Nicotinate D-ribonucleotide <=> Nicotinate. Nicotinate D-ribonucleotide + Diphosphate + ADP + Orthophosphate <=> Nicotinate + 5-Phospho-alpha-D-ribose 1-diphosphate + ATP + H2O + H+ (R01724, EC 6.3.4.21). Catalysed by nicotinate phosphoribosyltransferase: pncB (MSC_0687).
  Nicotinate D-ribonucleoside <=> Nicotinate. Nicotinate D-ribonucleoside + Orthophosphate <=> Nicotinate + alpha-D-Ribose 1-phosphate + H+ (R02295, EC 2.4.2.1). Catalysed by purine-nucleoside phosphorylase: pnp (MSC_0835).
  Nicotinamide => Nicotinate. Nicotinamide + H2O <=> Nicotinate + Ammonia (R01268, EC 3.5.1.19). Catalysed by nicotinamidase/pyrazinamidase: pncA (MSC_1020), pncA (MSC_1045).
  Nicotinamide D-ribonucleotide <=> NAD+. ATP + Nicotinamide D-ribonucleotide <=> Diphosphate + NAD+ (R00137, EC 2.7.7.18). Catalysed by nicotinate-nucleotide adenylyltransferase: MSC_0442.
  NAD+ => NADP+. ATP + NAD+ <=> ADP + NADP+ (R00104, EC 2.7.1.23). Catalysed by NAD+ kinase: MSC_0302.
  Nicotinamide D-ribonucleotide => Nicotinate D-ribonucleotide. Nicotinamide D-ribonucleotide + H2O <=> Nicotinate D-ribonucleotide + Ammonia (R02322, EC 3.5.1.42). Catalysed by nicotinamide-nucleotide amidase: cinA (MSC_0420).
  Nicotinamide-beta-riboside <=> Nicotinamide. Nicotinamide-beta-riboside + Orthophosphate <=> Nicotinamide + alpha-D-Ribose 1-phosphate (R02294, EC 2.4.2.1). Catalysed by purine-nucleoside phosphorylase: pnp.
